Histidine metabolism in Bacillus subtilis subsp. subtilis str. 168
Subsystem of ul2_transposed_filled_constrained (YahyaFarooqi/AntiGEM), a genome-scale metabolic model of Bacillus subtilis subsp. subtilis str. 168. It holds 7 reactions and 6 genes.
The model file names no subsystems; reactions are grouped by the subsystem or pathway that their identifiers have in BiGG, VMH, KEGG or MetaCyc, so a group may be only a fragment of its pathway.

1. Allantoate amidinohydrolase  reversible, EC 3.5.3.4
   Allantoate + H2O => (-)-Ureidoglycolate + Urea  (cytosol) Closed in the default model.

2. Histidinol-phosphatase, EC 3.1.3.15
   H2O + L-Histidinol phosphate => L-Histidinol + Phosphate  (cytosol)
   Genes: hisK [BSU29620]

3. Histidinol dehydrogenase, EC 1.1.1.23
   H2O + L-Histidinol + 2 NAD+ => 3 H+ + L-Histidine + 2 NADH  (cytosol)
   Genes: hisD [BSU34910]

4. 1-(5-phosphoribosyl)-5-[(5-phosphoribosylamino)methylideneamino)imidazole-4-carboxamide isomerase, EC 5.3.1.16
   1-(5-Phosphoribosyl)-5-[(5-phosphoribosylamino)methylideneamino]imidazole-4-carboxamide => 5-[(5-phospho-1-deoxyribulos-1-ylamino)methylideneamino]-1-(5-phosphoribosyl)imidazole-4-carboxamide  (cytosol)
   Genes: hisA [BSU34880]

5. Phosphoribosylpyrophosphate synthetase, EC 2.7.6.1
   ATP + Alpha-D-Ribose 5-phosphate => AMP + H+ + 5-Phospho-alpha-D-ribose 1-diphosphate  (cytosol)
   Genes: prs [BSU00510]

6. ATP phosphoribosyltransferase, EC 2.4.2.17
   ATP + 5-Phospho-alpha-D-ribose 1-diphosphate => Diphosphate + 1-(5-Phosphoribosyl)-ATP  (cytosol)
   Genes: hisG [BSU34920]

7. Phosphoribosyl-ATP pyrophosphatase, EC 3.6.1.31
   H2O + 1-(5-Phosphoribosyl)-ATP => H+ + Diphosphate + 1-(5-Phosphoribosyl)-AMP  (cytosol)
   Genes: hisIE [BSU34860]